One subsystem of GCA_900106755.1 (dienerlab/2026_strain_course), a genome-scale metabolic model of an organism or community that the file does not name: 11 reactions and 6 genes.

1. (2R,3S)-3-methylmalate:NAD+ oxidoreductase, EC 1.1.1.85
   NAD + D-erythro-3-Methylmalate => CO2 + NADH + 2-Oxobutyrate  (cytosol)
   Genes: FNNN01000004_1_191

2. L-Leucine:2-oxoglutarate aminotransferase, EC 2.6.1.42
   2-Oxoglutarate + L-Leucine <=> L-Glutamate + 4MOP  (cytosol)
   Genes: FNNN01000001_1_297

3. L-Valine:2-oxoglutarate aminotransferase, EC 2.6.1.42
   2-Oxoglutarate + L-Valine <=> L-Glutamate + 3-Methyl-2-oxobutanoate  (cytosol)
   Genes: FNNN01000001_1_297

4. L-Isoleucine:2-oxoglutarate aminotransferase, EC 2.6.1.42
   2-Oxoglutarate + L-Isoleucine <=> L-Glutamate + 3MOP  (cytosol)
   Genes: FNNN01000001_1_297

5. acetyl-CoA:3-methyl-2-oxobutanoate C-acetyltransferase (thioester-hydrolysing, carboxymethyl-forming), EC 2.3.3.13
   H2O + Acetyl-CoA + 3-Methyl-2-oxobutanoate => H+ + CoA + 2-Isopropylmalate  (cytosol)
   Genes: FNNN01000004_1_192 or FNNN01000004_1_195

6. 2-Isopropylmalate hydro-lyase, EC 4.2.1.33
   2-Isopropylmalate <=> H2O + 2-Isopropylmaleate  (cytosol)
   Genes: FNNN01000004_1_193 and FNNN01000004_1_194

7. 3-Isopropylmalate hydro-lyase, EC 4.2.1.33
   3-Isopropylmalate <=> H2O + 2-Isopropylmaleate  (cytosol)
   Genes: FNNN01000004_1_193 and FNNN01000004_1_194

8. 3-isopropylmalate dehydratase, EC 4.2.1.33
   2-Isopropylmalate <=> 3-Isopropylmalate  (cytosol)
   Genes: FNNN01000004_1_193 and FNNN01000004_1_194

9. 3-Isopropylmalate:NAD+ oxidoreductase, EC 1.1.1.85
   NAD + 3-Isopropylmalate <=> H+ + NADH + 2-isopropyl-3-oxosuccinate  (cytosol)
   Genes: FNNN01000004_1_191

10. 2-Oxo-4-methyl-3-carboxypentanoate decarboxylation, EC 1.1.1.85
   H+ + 2-isopropyl-3-oxosuccinate => CO2 + 4MOP  (cytosol)

11. 3-isopropylmalate dehydrogenase, EC 1.1.1.85
   NAD + 3-Isopropylmalate => CO2 + NADH + 4MOP  (cytosol)
   Genes: FNNN01000004_1_191

Subsystem: L-leucine biosynthesis